Probable phospholipid-transporting ATPase ID (gene ATP8B2, UniProt P98198, HMDBP07299, locus 1q21.3); also called ATPase class I type 8B member 2 (part 21 of 22)

Organism: Homo sapiens

Associated metabolites:
PA(5-iso PGF2VI/i-21:0); PA(5-iso PGF2VI/i-22:0); PA(5-iso PGF2VI/i-24:0); PA(5-iso PGF2VI/P-16:0); PA(6 keto-PGF1alpha/10:0); PA(6 keto-PGF1alpha/12:0); PA(6 keto-PGF1alpha/13:0); PA(6 keto-PGF1alpha/14:0); PA(6 keto-PGF1alpha/14:1(9Z)); PA(6 keto-PGF1alpha/15:0); PA(6 keto-PGF1alpha/16:0); PA(6 keto-PGF1alpha/16:1(9Z)); PA(6 keto-PGF1alpha/17:0); PA(6 keto-PGF1alpha/18:0); PA(6 keto-PGF1alpha/18:1(11Z)); PA(6 keto-PGF1alpha/18:1(9Z)); PA(6 keto-PGF1alpha/18:2(9Z,11Z)); PA(6 keto-PGF1alpha/18:2(9Z,12Z)); PA(6 keto-PGF1alpha/18:3(6Z,9Z,12Z)); PA(6 keto-PGF1alpha/18:3(9Z,12Z,15Z)); PA(6 keto-PGF1alpha/18:4(6Z,9Z,12Z,15Z)); PA(6 keto-PGF1alpha/19:0); PA(6 keto-PGF1alpha/19:2(10Z,13Z)); PA(6 keto-PGF1alpha/20:0); PA(6 keto-PGF1alpha/20:1(11Z)); PA(6 keto-PGF1alpha/20:2(11Z,14Z)); PA(6 keto-PGF1alpha/20:3(5Z,8Z,11Z)); PA(6 keto-PGF1alpha/20:3(8Z,11Z,14Z)); PA(6 keto-PGF1alpha/20:4(5Z,8Z,11Z,14Z)); PA(6 keto-PGF1alpha/20:4(8Z,11Z,14Z,17Z)); PA(6 keto-PGF1alpha/20:5(5Z,8Z,11Z,14Z,17Z)); PA(6 keto-PGF1alpha/21:0); PA(6 keto-PGF1alpha/22:0); PA(6 keto-PGF1alpha/22:1(13Z)); PA(6 keto-PGF1alpha/22:2(13Z,16Z)); PA(6 keto-PGF1alpha/22:4(7Z,10Z,13Z,16Z)); PA(6 keto-PGF1alpha/22:5(4Z,7Z,10Z,13Z,16Z)); PA(6 keto-PGF1alpha/22:5(7Z,10Z,13Z,16Z,19Z)); PA(6 keto-PGF1alpha/22:6(4Z,7Z,10Z,13Z,16Z,19Z)); PA(6 keto-PGF1alpha/24:0); PA(6 keto-PGF1alpha/24:1(15Z)); PA(6 keto-PGF1alpha/2:0); PA(6 keto-PGF1alpha/8:0); PA(6 keto-PGF1alpha/a-13:0); PA(6 keto-PGF1alpha/a-15:0); PA(6 keto-PGF1alpha/a-17:0); PA(6 keto-PGF1alpha/a-21:0); PA(6 keto-PGF1alpha/a-25:0); PA(6 keto-PGF1alpha/i-12:0); PA(6 keto-PGF1alpha/i-13:0); PA(6 keto-PGF1alpha/i-14:0); PA(6 keto-PGF1alpha/i-15:0); PA(6 keto-PGF1alpha/i-16:0); PA(6 keto-PGF1alpha/i-17:0); PA(6 keto-PGF1alpha/i-18:0); PA(6 keto-PGF1alpha/i-19:0); PA(6 keto-PGF1alpha/i-20:0); PA(6 keto-PGF1alpha/i-21:0); PA(6 keto-PGF1alpha/i-22:0); PA(6 keto-PGF1alpha/i-24:0); PA(6 keto-PGF1alpha/P-16:0); PA(8:0/10:0); PA(8:0/12:0); PA(8:0/13:0); PA(8:0/14:0); PA(8:0/15:0); PA(8:0/16:0); PA(8:0/17:0); PA(8:0/18:0); PA(8:0/18:1(12Z)-2OH(9,10)); PA(8:0/18:1(12Z)-O(9S,10R)); PA(8:0/18:1(9Z)-O(12,13)); PA(8:0/18:2(10E,12Z)+=O(9)); PA(8:0/18:2(9Z,11E)+=O(13)); PA(8:0/18:3(10,12,15)-OH(9)); PA(8:0/18:3(9,11,15)-OH(13)); PA(8:0/19:0); PA(8:0/20:0); PA(8:0/20:3(5Z,11Z,14Z)-O(8,9)); PA(8:0/20:3(5Z,8Z,11Z)-O(14R,15S)); PA(8:0/20:3(5Z,8Z,14Z)-O(11S,12R)); PA(8:0/20:3(6,8,11)-OH(5)); PA(8:0/20:3(8Z,11Z,14Z)-2OH(5,6)); PA(8:0/20:3(8Z,11Z,14Z)-O(5,6)); PA(8:0/20:4(5E,8Z,12Z,14Z)-OH(11R)); PA(8:0/20:4(5Z,7E,11Z,14Z)-OH(9)); PA(8:0/20:4(5Z,8Z,10E,14Z)-OH(12S)); PA(8:0/20:4(5Z,8Z,11Z,13E)+=O(15)); PA(8:0/20:4(5Z,8Z,11Z,13E)-OH(15S)); PA(8:0/20:4(5Z,8Z,11Z,14Z)-OH(16R)); PA(8:0/20:4(5Z,8Z,11Z,14Z)-OH(17)); PA(8:0/20:4(5Z,8Z,11Z,14Z)-OH(18R)); PA(8:0/20:4(5Z,8Z,11Z,14Z)-OH(19S)); PA(8:0/20:4(5Z,8Z,11Z,14Z)-OH(20)); PA(8:0/20:4(6E,8Z,11Z,13E)-2OH(5S,15S)); PA(8:0/20:4(6E,8Z,11Z,14Z)+=O(5)); PA(8:0/20:4(6E,8Z,11Z,14Z)-OH(5S)); PA(8:0/20:4(6Z,8E,10E,14Z)-2OH(5S,12R)); PA(8:0/20:4(7E,9E,11Z,13E)-3OH(5S,6R,15S)); PA(8:0/20:4(8Z,11Z,14Z,17Z)-2OH(5S,6R)); PA(8:0/20:5(5Z,8Z,10E,14Z,17Z)-OH(12)); PA(8:0/20:5(5Z,8Z,11Z,14Z,16E)-OH(18)); PA(8:0/20:5(5Z,8Z,11Z,14Z,16E)-OH(18R)); PA(8:0/20:5(6E,8Z,11Z,14Z,17Z)-OH(5)); PA(8:0/20:5(7Z,9Z,11E,13E,17Z)-3OH(5,6,15)); PA(8:0/21:0); PA(8:0/22:0); PA(8:0/22:5(4Z,7Z,10Z,13Z,19Z)-O(16,17)); PA(8:0/22:6(4Z,7Z,10Z,12E,16Z,19Z)-OH(14)); PA(8:0/22:6(4Z,7Z,10Z,13E,15E,19Z)-OH(17)); PA(8:0/22:6(4Z,7Z,11E,13Z,15E,19Z)-2OH(10S,17)); PA(8:0/22:6(4Z,8Z,10Z,13Z,16Z,19Z)-OH(7)); PA(8:0/22:6(5Z,7Z,10Z,13Z,16Z,19Z)-OH(4)); PA(8:0/22:6(5Z,8E,10Z,13Z,15E,19Z)-2OH(7S, 17S)); PA(8:0/5-iso PGF2VI); PA(8:0/6 keto-PGF1alpha); PA(8:0/8:0); PA(8:0/a-13:0); PA(8:0/a-15:0); PA(8:0/a-17:0); PA(8:0/a-21:0); PA(8:0/a-25:0); PA(8:0/i-12:0); PA(8:0/i-13:0); PA(8:0/i-14:0); PA(8:0/i-15:0); PA(8:0/i-16:0); PA(8:0/i-17:0); PA(8:0/i-18:0); PA(8:0/i-19:0); PA(8:0/i-20:0); PA(8:0/i-21:0); PA(8:0/i-22:0); PA(8:0/i-24:0); PA(8:0/LTE4); PA(8:0/PGD1); PA(8:0/PGD2); PA(8:0/PGE1); PA(8:0/PGE2); PA(8:0/PGF1alpha); PA(8:0/PGF2alpha); PA(8:0/PGJ2); PA(8:0/TXB2); PA(a-13:0/18:1(12Z)-2OH(9,10)); PA(a-13:0/18:1(12Z)-O(9S,10R)); PA(a-13:0/18:1(9Z)-O(12,13)); PA(a-13:0/18:2(10E,12Z)+=O(9)); PA(a-13:0/18:2(9Z,11E)+=O(13)); PA(a-13:0/18:2(9Z,11Z)); PA(a-13:0/18:3(10,12,15)-OH(9)); PA(a-13:0/18:3(9,11,15)-OH(13)); PA(a-13:0/20:3(5Z,11Z,14Z)-O(8,9)); PA(a-13:0/20:3(5Z,8Z,11Z)-O(14R,15S)); PA(a-13:0/20:3(5Z,8Z,14Z)-O(11S,12R)); PA(a-13:0/20:3(6,8,11)-OH(5)); PA(a-13:0/20:3(8Z,11Z,14Z)-2OH(5,6)); PA(a-13:0/20:3(8Z,11Z,14Z)-O(5,6)); PA(a-13:0/20:4(5E,8Z,12Z,14Z)-OH(11R)); PA(a-13:0/20:4(5Z,7E,11Z,14Z)-OH(9)); PA(a-13:0/20:4(5Z,8Z,10E,14Z)-OH(12S)); PA(a-13:0/20:4(5Z,8Z,11Z,13E)+=O(15)); PA(a-13:0/20:4(5Z,8Z,11Z,13E)-OH(15S)); PA(a-13:0/20:4(5Z,8Z,11Z,14Z)-OH(16R)); PA(a-13:0/20:4(5Z,8Z,11Z,14Z)-OH(17)); PA(a-13:0/20:4(5Z,8Z,11Z,14Z)-OH(18R)); PA(a-13:0/20:4(5Z,8Z,11Z,14Z)-OH(19S)); PA(a-13:0/20:4(5Z,8Z,11Z,14Z)-OH(20)); PA(a-13:0/20:4(6E,8Z,11Z,13E)-2OH(5S,15S)); PA(a-13:0/20:4(6E,8Z,11Z,14Z)+=O(5)); PA(a-13:0/20:4(6E,8Z,11Z,14Z)-OH(5S)); PA(a-13:0/20:4(6Z,8E,10E,14Z)-2OH(5S,12R)); PA(a-13:0/20:4(7E,9E,11Z,13E)-3OH(5S,6R,15S)); PA(a-13:0/20:4(8Z,11Z,14Z,17Z)-2OH(5S,6R)); PA(a-13:0/20:5(5Z,8Z,10E,14Z,17Z)-OH(12)); PA(a-13:0/20:5(5Z,8Z,11Z,14Z,16E)-OH(18)); PA(a-13:0/20:5(5Z,8Z,11Z,14Z,16E)-OH(18R)); PA(a-13:0/20:5(6E,8Z,11Z,14Z,17Z)-OH(5)); PA(a-13:0/20:5(7Z,9Z,11E,13E,17Z)-3OH(5,6,15)); PA(a-13:0/22:5(4Z,7Z,10Z,13Z,19Z)-O(16,17)); PA(a-13:0/22:6(4Z,7Z,10Z,12E,16Z,19Z)-OH(14)); PA(a-13:0/22:6(4Z,7Z,10Z,13E,15E,19Z)-OH(17)); PA(a-13:0/22:6(4Z,7Z,11E,13Z,15E,19Z)-2OH(10S,17)); PA(a-13:0/22:6(4Z,8Z,10Z,13Z,16Z,19Z)-OH(7)); PA(a-13:0/22:6(5Z,7Z,10Z,13Z,16Z,19Z)-OH(4)); PA(a-13:0/22:6(5Z,8E,10Z,13Z,15E,19Z)-2OH(7S, 17S)); PA(a-13:0/5-iso PGF2VI); PA(a-13:0/6 keto-PGF1alpha); PA(a-13:0/a-13:0); PA(a-13:0/a-15:0); PA(a-13:0/a-17:0); PA(a-13:0/a-21:0); PA(a-13:0/a-25:0); PA(a-13:0/i-12:0); PA(a-13:0/i-13:0); PA(a-13:0/i-14:0); PA(a-13:0/i-15:0); PA(a-13:0/i-16:0); PA(a-13:0/i-17:0); PA(a-13:0/i-18:0); PA(a-13:0/i-19:0); PA(a-13:0/i-20:0); PA(a-13:0/i-21:0); PA(a-13:0/i-22:0); PA(a-13:0/i-24:0); PA(a-13:0/LTE4); PA(a-13:0/PGD1); PA(a-13:0/PGD2); PA(a-13:0/PGE1); PA(a-13:0/PGE2); PA(a-13:0/PGF1alpha); PA(a-13:0/PGF2alpha); PA(a-13:0/PGJ2); PA(a-13:0/TXB2); PA(a-15:0/18:1(12Z)-2OH(9,10)); PA(a-15:0/18:1(12Z)-O(9S,10R)); PA(a-15:0/18:1(9Z)-O(12,13)); PA(a-15:0/18:2(10E,12Z)+=O(9)); PA(a-15:0/18:2(9Z,11E)+=O(13)); PA(a-15:0/18:3(10,12,15)-OH(9)); PA(a-15:0/18:3(9,11,15)-OH(13)); PA(a-15:0/20:3(5Z,11Z,14Z)-O(8,9)); PA(a-15:0/20:3(5Z,8Z,11Z)-O(14R,15S)); PA(a-15:0/20:3(5Z,8Z,14Z)-O(11S,12R)); PA(a-15:0/20:3(6,8,11)-OH(5)); PA(a-15:0/20:3(8Z,11Z,14Z)-2OH(5,6)); PA(a-15:0/20:3(8Z,11Z,14Z)-O(5,6)); PA(a-15:0/20:4(5E,8Z,12Z,14Z)-OH(11R)); PA(a-15:0/20:4(5Z,7E,11Z,14Z)-OH(9)); PA(a-15:0/20:4(5Z,8Z,10E,14Z)-OH(12S)); PA(a-15:0/20:4(5Z,8Z,11Z,13E)+=O(15)); PA(a-15:0/20:4(5Z,8Z,11Z,13E)-OH(15S)); PA(a-15:0/20:4(5Z,8Z,11Z,14Z)-OH(16R)); PA(a-15:0/20:4(5Z,8Z,11Z,14Z)-OH(17)); PA(a-15:0/20:4(5Z,8Z,11Z,14Z)-OH(18R)); PA(a-15:0/20:4(5Z,8Z,11Z,14Z)-OH(19S)); PA(a-15:0/20:4(5Z,8Z,11Z,14Z)-OH(20)); PA(a-15:0/20:4(6E,8Z,11Z,13E)-2OH(5S,15S)); PA(a-15:0/20:4(6E,8Z,11Z,14Z)+=O(5)); PA(a-15:0/20:4(6E,8Z,11Z,14Z)-OH(5S)); PA(a-15:0/20:4(6Z,8E,10E,14Z)-2OH(5S,12R)); PA(a-15:0/20:4(7E,9E,11Z,13E)-3OH(5S,6R,15S)); PA(a-15:0/20:4(8Z,11Z,14Z,17Z)-2OH(5S,6R)); PA(a-15:0/20:5(5Z,8Z,10E,14Z,17Z)-OH(12)); PA(a-15:0/20:5(5Z,8Z,11Z,14Z,16E)-OH(18)); PA(a-15:0/20:5(5Z,8Z,11Z,14Z,16E)-OH(18R)); PA(a-15:0/20:5(6E,8Z,11Z,14Z,17Z)-OH(5)); PA(a-15:0/20:5(7Z,9Z,11E,13E,17Z)-3OH(5,6,15)); PA(a-15:0/22:5(4Z,7Z,10Z,13Z,19Z)-O(16,17)); PA(a-15:0/22:6(4Z,7Z,10Z,12E,16Z,19Z)-OH(14)); PA(a-15:0/22:6(4Z,7Z,10Z,13E,15E,19Z)-OH(17)); PA(a-15:0/22:6(4Z,7Z,11E,13Z,15E,19Z)-2OH(10S,17)); PA(a-15:0/22:6(4Z,8Z,10Z,13Z,16Z,19Z)-OH(7)); PA(a-15:0/22:6(5Z,7Z,10Z,13Z,16Z,19Z)-OH(4)); PA(a-15:0/22:6(5Z,8E,10Z,13Z,15E,19Z)-2OH(7S, 17S)); PA(a-15:0/5-iso PGF2VI); PA(a-15:0/6 keto-PGF1alpha); PA(a-15:0/LTE4); PA(a-15:0/PGD1); PA(a-15:0/PGD2); PA(a-15:0/PGE1); PA(a-15:0/PGE2); PA(a-15:0/PGF1alpha); PA(a-15:0/PGF2alpha); PA(a-15:0/PGJ2); PA(a-15:0/TXB2); PA(a-17:0/18:1(12Z)-2OH(9,10)); PA(a-17:0/18:1(12Z)-O(9S,10R)); PA(a-17:0/18:1(9Z)-O(12,13)); PA(a-17:0/18:2(10E,12Z)+=O(9)); PA(a-17:0/18:2(9Z,11E)+=O(13)); PA(a-17:0/18:3(10,12,15)-OH(9)); PA(a-17:0/18:3(9,11,15)-OH(13)); PA(a-17:0/20:3(5Z,11Z,14Z)-O(8,9)); PA(a-17:0/20:3(5Z,8Z,11Z)-O(14R,15S)); PA(a-17:0/20:3(5Z,8Z,14Z)-O(11S,12R)); PA(a-17:0/20:3(6,8,11)-OH(5)); PA(a-17:0/20:3(8Z,11Z,14Z)-2OH(5,6)); PA(a-17:0/20:3(8Z,11Z,14Z)-O(5,6)); PA(a-17:0/20:4(5E,8Z,12Z,14Z)-OH(11R)); PA(a-17:0/20:4(5Z,7E,11Z,14Z)-OH(9)); PA(a-17:0/20:4(5Z,8Z,10E,14Z)-OH(12S)); PA(a-17:0/20:4(5Z,8Z,11Z,13E)+=O(15)); PA(a-17:0/20:4(5Z,8Z,11Z,13E)-OH(15S)); PA(a-17:0/20:4(5Z,8Z,11Z,14Z)-OH(16R)); PA(a-17:0/20:4(5Z,8Z,11Z,14Z)-OH(17)); PA(a-17:0/20:4(5Z,8Z,11Z,14Z)-OH(18R)); PA(a-17:0/20:4(5Z,8Z,11Z,14Z)-OH(19S)); PA(a-17:0/20:4(5Z,8Z,11Z,14Z)-OH(20)); PA(a-17:0/20:4(6E,8Z,11Z,13E)-2OH(5S,15S)); PA(a-17:0/20:4(6E,8Z,11Z,14Z)+=O(5)); PA(a-17:0/20:4(6E,8Z,11Z,14Z)-OH(5S)); PA(a-17:0/20:4(6Z,8E,10E,14Z)-2OH(5S,12R)); PA(a-17:0/20:4(7E,9E,11Z,13E)-3OH(5S,6R,15S)); PA(a-17:0/20:4(8Z,11Z,14Z,17Z)-2OH(5S,6R)); PA(a-17:0/20:5(5Z,8Z,10E,14Z,17Z)-OH(12)); PA(a-17:0/20:5(5Z,8Z,11Z,14Z,16E)-OH(18)); PA(a-17:0/20:5(5Z,8Z,11Z,14Z,16E)-OH(18R)); PA(a-17:0/20:5(6E,8Z,11Z,14Z,17Z)-OH(5)); PA(a-17:0/20:5(7Z,9Z,11E,13E,17Z)-3OH(5,6,15)); PA(a-17:0/22:5(4Z,7Z,10Z,13Z,19Z)-O(16,17)); PA(a-17:0/22:6(4Z,7Z,10Z,12E,16Z,19Z)-OH(14)); PA(a-17:0/22:6(4Z,7Z,10Z,13E,15E,19Z)-OH(17)); PA(a-17:0/22:6(4Z,7Z,11E,13Z,15E,19Z)-2OH(10S,17)); PA(a-17:0/22:6(4Z,8Z,10Z,13Z,16Z,19Z)-OH(7)); PA(a-17:0/22:6(5Z,7Z,10Z,13Z,16Z,19Z)-OH(4)); PA(a-17:0/22:6(5Z,8E,10Z,13Z,15E,19Z)-2OH(7S, 17S)); PA(a-17:0/5-iso PGF2VI); PA(a-17:0/6 keto-PGF1alpha); PA(a-17:0/LTE4); PA(a-17:0/PGD1); PA(a-17:0/PGD2); PA(a-17:0/PGE1); PA(a-17:0/PGE2); PA(a-17:0/PGF1alpha); PA(a-17:0/PGF2alpha); PA(a-17:0/PGJ2); PA(a-17:0/TXB2); PA(a-21:0/10:0); PA(a-21:0/12:0); PA(a-21:0/13:0); PA(a-21:0/14:0); PA(a-21:0/15:0); PA(a-21:0/16:0); PA(a-21:0/17:0); PA(a-21:0/18:0); PA(a-21:0/18:1(12Z)-2OH(9,10)); PA(a-21:0/18:1(12Z)-O(9S,10R)); PA(a-21:0/18:1(9Z)-O(12,13)); PA(a-21:0/18:2(10E,12Z)+=O(9)); PA(a-21:0/18:2(9Z,11E)+=O(13)); PA(a-21:0/18:3(10,12,15)-OH(9)); PA(a-21:0/18:3(9,11,15)-OH(13)); PA(a-21:0/19:0); PA(a-21:0/20:0); PA(a-21:0/20:3(5Z,11Z,14Z)-O(8,9)); PA(a-21:0/20:3(5Z,8Z,11Z)-O(14R,15S)); PA(a-21:0/20:3(5Z,8Z,14Z)-O(11S,12R)); PA(a-21:0/20:3(6,8,11)-OH(5)); PA(a-21:0/20:3(8Z,11Z,14Z)-2OH(5,6)); PA(a-21:0/20:3(8Z,11Z,14Z)-O(5,6)); PA(a-21:0/20:4(5E,8Z,12Z,14Z)-OH(11R)); PA(a-21:0/20:4(5Z,7E,11Z,14Z)-OH(9)); PA(a-21:0/20:4(5Z,8Z,10E,14Z)-OH(12S)); PA(a-21:0/20:4(5Z,8Z,11Z,13E)+=O(15)); PA(a-21:0/20:4(5Z,8Z,11Z,13E)-OH(15S)); PA(a-21:0/20:4(5Z,8Z,11Z,14Z)-OH(16R)); PA(a-21:0/20:4(5Z,8Z,11Z,14Z)-OH(17)); PA(a-21:0/20:4(5Z,8Z,11Z,14Z)-OH(18R)); PA(a-21:0/20:4(5Z,8Z,11Z,14Z)-OH(19S)); PA(a-21:0/20:4(5Z,8Z,11Z,14Z)-OH(20)); PA(a-21:0/20:4(6E,8Z,11Z,13E)-2OH(5S,15S)); PA(a-21:0/20:4(6E,8Z,11Z,14Z)+=O(5)); PA(a-21:0/20:4(6E,8Z,11Z,14Z)-OH(5S)); PA(a-21:0/20:4(6Z,8E,10E,14Z)-2OH(5S,12R)); PA(a-21:0/20:4(7E,9E,11Z,13E)-3OH(5S,6R,15S)); PA(a-21:0/20:4(8Z,11Z,14Z,17Z)-2OH(5S,6R)); PA(a-21:0/20:5(5Z,8Z,10E,14Z,17Z)-OH(12)); PA(a-21:0/20:5(5Z,8Z,11Z,14Z,16E)-OH(18)); PA(a-21:0/20:5(5Z,8Z,11Z,14Z,16E)-OH(18R)); PA(a-21:0/20:5(6E,8Z,11Z,14Z,17Z)-OH(5)); PA(a-21:0/20:5(7Z,9Z,11E,13E,17Z)-3OH(5,6,15)); PA(a-21:0/21:0); PA(a-21:0/22:0); PA(a-21:0/22:5(4Z,7Z,10Z,13Z,19Z)-O(16,17)); PA(a-21:0/22:6(4Z,7Z,10Z,12E,16Z,19Z)-OH(14)); PA(a-21:0/22:6(4Z,7Z,10Z,13E,15E,19Z)-OH(17)); PA(a-21:0/22:6(4Z,7Z,11E,13Z,15E,19Z)-2OH(10S,17)); PA(a-21:0/22:6(4Z,8Z,10Z,13Z,16Z,19Z)-OH(7)); PA(a-21:0/22:6(5Z,7Z,10Z,13Z,16Z,19Z)-OH(4)); PA(a-21:0/22:6(5Z,8E,10Z,13Z,15E,19Z)-2OH(7S, 17S)); PA(a-21:0/5-iso PGF2VI); PA(a-21:0/6 keto-PGF1alpha); PA(a-21:0/8:0); PA(a-21:0/a-13:0); PA(a-21:0/a-15:0); PA(a-21:0/a-17:0); PA(a-21:0/a-21:0); PA(a-21:0/a-25:0); PA(a-21:0/i-12:0); PA(a-21:0/i-13:0); PA(a-21:0/i-14:0); PA(a-21:0/i-15:0); PA(a-21:0/i-16:0); PA(a-21:0/i-17:0); PA(a-21:0/i-18:0); PA(a-21:0/i-19:0); PA(a-21:0/i-20:0); PA(a-21:0/i-21:0); PA(a-21:0/i-22:0); PA(a-21:0/i-24:0); PA(a-21:0/LTE4); PA(a-21:0/PGD1); PA(a-21:0/PGD2); PA(a-21:0/PGE1); PA(a-21:0/PGE2); PA(a-21:0/PGF1alpha); PA(a-21:0/PGF2alpha); PA(a-21:0/PGJ2); PA(a-21:0/TXB2); PA(a-25:0/10:0); PA(a-25:0/12:0); PA(a-25:0/13:0); PA(a-25:0/14:0); PA(a-25:0/15:0); PA(a-25:0/16:0); PA(a-25:0/17:0); PA(a-25:0/18:0); PA(a-25:0/18:1(12Z)-2OH(9,10)); PA(a-25:0/18:1(12Z)-O(9S,10R)); PA(a-25:0/18:1(9Z)-O(12,13)); PA(a-25:0/18:2(10E,12Z)+=O(9)); PA(a-25:0/18:2(9Z,11E)+=O(13)); PA(a-25:0/18:3(10,12,15)-OH(9)); PA(a-25:0/18:3(9,11,15)-OH(13)); PA(a-25:0/19:0); PA(a-25:0/20:0); PA(a-25:0/20:3(5Z,11Z,14Z)-O(8,9)); PA(a-25:0/20:3(5Z,8Z,11Z)-O(14R,15S)); PA(a-25:0/20:3(5Z,8Z,14Z)-O(11S,12R)); PA(a-25:0/20:3(6,8,11)-OH(5)); PA(a-25:0/20:3(8Z,11Z,14Z)-2OH(5,6)); PA(a-25:0/20:3(8Z,11Z,14Z)-O(5,6)); PA(a-25:0/20:4(5E,8Z,12Z,14Z)-OH(11R)); PA(a-25:0/20:4(5Z,7E,11Z,14Z)-OH(9)); PA(a-25:0/20:4(5Z,8Z,10E,14Z)-OH(12S)); PA(a-25:0/20:4(5Z,8Z,11Z,13E)+=O(15)); PA(a-25:0/20:4(5Z,8Z,11Z,13E)-OH(15S)); PA(a-25:0/20:4(5Z,8Z,11Z,14Z)-OH(16R)); PA(a-25:0/20:4(5Z,8Z,11Z,14Z)-OH(17)); PA(a-25:0/20:4(5Z,8Z,11Z,14Z)-OH(18R)); PA(a-25:0/20:4(5Z,8Z,11Z,14Z)-OH(19S)); PA(a-25:0/20:4(5Z,8Z,11Z,14Z)-OH(20)); PA(a-25:0/20:4(6E,8Z,11Z,13E)-2OH(5S,15S)); PA(a-25:0/20:4(6E,8Z,11Z,14Z)+=O(5)); PA(a-25:0/20:4(6E,8Z,11Z,14Z)-OH(5S)); PA(a-25:0/20:4(6Z,8E,10E,14Z)-2OH(5S,12R)); PA(a-25:0/20:4(7E,9E,11Z,13E)-3OH(5S,6R,15S)); PA(a-25:0/20:4(8Z,11Z,14Z,17Z)-2OH(5S,6R)); PA(a-25:0/20:5(5Z,8Z,10E,14Z,17Z)-OH(12)); PA(a-25:0/20:5(5Z,8Z,11Z,14Z,16E)-OH(18)); PA(a-25:0/20:5(5Z,8Z,11Z,14Z,16E)-OH(18R)); PA(a-25:0/20:5(6E,8Z,11Z,14Z,17Z)-OH(5)); PA(a-25:0/20:5(7Z,9Z,11E,13E,17Z)-3OH(5,6,15)); PA(a-25:0/21:0); PA(a-25:0/22:0); PA(a-25:0/22:5(4Z,7Z,10Z,13Z,19Z)-O(16,17)); PA(a-25:0/22:6(4Z,7Z,10Z,12E,16Z,19Z)-OH(14)); PA(a-25:0/22:6(4Z,7Z,10Z,13E,15E,19Z)-OH(17)); PA(a-25:0/22:6(4Z,7Z,11E,13Z,15E,19Z)-2OH(10S,17)); PA(a-25:0/22:6(4Z,8Z,10Z,13Z,16Z,19Z)-OH(7)); PA(a-25:0/22:6(5Z,7Z,10Z,13Z,16Z,19Z)-OH(4)); PA(a-25:0/22:6(5Z,8E,10Z,13Z,15E,19Z)-2OH(7S, 17S)); PA(a-25:0/5-iso PGF2VI); PA(a-25:0/6 keto-PGF1alpha); PA(a-25:0/8:0); PA(a-25:0/a-13:0); PA(a-25:0/a-15:0); PA(a-25:0/a-17:0); PA(a-25:0/a-21:0); PA(a-25:0/a-25:0); PA(a-25:0/i-12:0); PA(a-25:0/i-13:0); PA(a-25:0/i-14:0); PA(a-25:0/i-15:0); PA(a-25:0/i-16:0); PA(a-25:0/i-17:0); PA(a-25:0/i-18:0); PA(a-25:0/i-19:0); PA(a-25:0/i-20:0); PA(a-25:0/i-21:0); PA(a-25:0/i-22:0); PA(a-25:0/i-24:0); PA(a-25:0/LTE4); PA(a-25:0/PGD1); PA(a-25:0/PGD2); PA(a-25:0/PGE1); PA(a-25:0/PGE2); PA(a-25:0/PGF1alpha); PA(a-25:0/PGF2alpha); PA(a-25:0/PGJ2); PA(a-25:0/TXB2); PA(i-12:0/18:1(12Z)-2OH(9,10)); PA(i-12:0/18:1(12Z)-O(9S,10R)); PA(i-12:0/18:1(9Z)-O(12,13)); PA(i-12:0/18:2(10E,12Z)+=O(9)); PA(i-12:0/18:2(9Z,11E)+=O(13)); PA(i-12:0/18:2(9Z,11Z)); PA(i-12:0/18:3(10,12,15)-OH(9)); PA(i-12:0/18:3(9,11,15)-OH(13)); PA(i-12:0/20:3(5Z,11Z,14Z)-O(8,9)); PA(i-12:0/20:3(5Z,8Z,11Z)-O(14R,15S)); PA(i-12:0/20:3(5Z,8Z,14Z)-O(11S,12R)); PA(i-12:0/20:3(6,8,11)-OH(5)); PA(i-12:0/20:3(8Z,11Z,14Z)-2OH(5,6)); PA(i-12:0/20:3(8Z,11Z,14Z)-O(5,6)); PA(i-12:0/20:4(5E,8Z,12Z,14Z)-OH(11R)); PA(i-12:0/20:4(5Z,7E,11Z,14Z)-OH(9)); PA(i-12:0/20:4(5Z,8Z,10E,14Z)-OH(12S)); PA(i-12:0/20:4(5Z,8Z,11Z,13E)+=O(15)); PA(i-12:0/20:4(5Z,8Z,11Z,13E)-OH(15S)); PA(i-12:0/20:4(5Z,8Z,11Z,14Z)-OH(16R)); PA(i-12:0/20:4(5Z,8Z,11Z,14Z)-OH(17)); PA(i-12:0/20:4(5Z,8Z,11Z,14Z)-OH(18R)); PA(i-12:0/20:4(5Z,8Z,11Z,14Z)-OH(19S)); PA(i-12:0/20:4(5Z,8Z,11Z,14Z)-OH(20)); PA(i-12:0/20:4(6E,8Z,11Z,13E)-2OH(5S,15S)); PA(i-12:0/20:4(6E,8Z,11Z,14Z)+=O(5)); PA(i-12:0/20:4(6E,8Z,11Z,14Z)-OH(5S)); PA(i-12:0/20:4(6Z,8E,10E,14Z)-2OH(5S,12R)); PA(i-12:0/20:4(7E,9E,11Z,13E)-3OH(5S,6R,15S)); PA(i-12:0/20:4(8Z,11Z,14Z,17Z)-2OH(5S,6R)); PA(i-12:0/20:5(5Z,8Z,10E,14Z,17Z)-OH(12)); PA(i-12:0/20:5(5Z,8Z,11Z,14Z,16E)-OH(18)); PA(i-12:0/20:5(5Z,8Z,11Z,14Z,16E)-OH(18R)); PA(i-12:0/20:5(6E,8Z,11Z,14Z,17Z)-OH(5)); PA(i-12:0/20:5(7Z,9Z,11E,13E,17Z)-3OH(5,6,15)); PA(i-12:0/22:5(4Z,7Z,10Z,13Z,19Z)-O(16,17)); PA(i-12:0/22:6(4Z,7Z,10Z,12E,16Z,19Z)-OH(14)); PA(i-12:0/22:6(4Z,7Z,10Z,13E,15E,19Z)-OH(17)); PA(i-12:0/22:6(4Z,7Z,11E,13Z,15E,19Z)-2OH(10S,17)); PA(i-12:0/22:6(4Z,8Z,10Z,13Z,16Z,19Z)-OH(7)); PA(i-12:0/22:6(5Z,7Z,10Z,13Z,16Z,19Z)-OH(4)); PA(i-12:0/22:6(5Z,8E,10Z,13Z,15E,19Z)-2OH(7S, 17S)); PA(i-12:0/5-iso PGF2VI); PA(i-12:0/6 keto-PGF1alpha); PA(i-12:0/a-13:0); PA(i-12:0/a-15:0); PA(i-12:0/a-17:0); PA(i-12:0/a-21:0); PA(i-12:0/a-25:0); PA(i-12:0/i-12:0); PA(i-12:0/i-13:0); PA(i-12:0/i-14:0); PA(i-12:0/i-15:0); PA(i-12:0/i-16:0); PA(i-12:0/i-17:0); PA(i-12:0/i-18:0); PA(i-12:0/i-19:0); PA(i-12:0/i-20:0); PA(i-12:0/i-21:0); PA(i-12:0/i-22:0); PA(i-12:0/i-24:0); PA(i-12:0/LTE4); PA(i-12:0/PGD1); PA(i-12:0/PGD2); PA(i-12:0/PGE1); PA(i-12:0/PGE2); PA(i-12:0/PGF1alpha); PA(i-12:0/PGF2alpha); PA(i-12:0/PGJ2); PA(i-12:0/TXB2); PA(i-13:0/18:1(12Z)-2OH(9,10)); PA(i-13:0/18:1(12Z)-O(9S,10R)); PA(i-13:0/18:1(9Z)-O(12,13)); PA(i-13:0/18:2(10E,12Z)+=O(9)); PA(i-13:0/18:2(9Z,11E)+=O(13)); PA(i-13:0/18:2(9Z,11Z)); PA(i-13:0/18:3(10,12,15)-OH(9)); PA(i-13:0/18:3(9,11,15)-OH(13)); PA(i-13:0/20:3(5Z,11Z,14Z)-O(8,9)); PA(i-13:0/20:3(5Z,8Z,11Z)-O(14R,15S)); PA(i-13:0/20:3(5Z,8Z,14Z)-O(11S,12R)); PA(i-13:0/20:3(6,8,11)-OH(5)); PA(i-13:0/20:3(8Z,11Z,14Z)-2OH(5,6)); PA(i-13:0/20:3(8Z,11Z,14Z)-O(5,6)); PA(i-13:0/20:4(5E,8Z,12Z,14Z)-OH(11R)); PA(i-13:0/20:4(5Z,7E,11Z,14Z)-OH(9)); PA(i-13:0/20:4(5Z,8Z,10E,14Z)-OH(12S)); PA(i-13:0/20:4(5Z,8Z,11Z,13E)+=O(15)); PA(i-13:0/20:4(5Z,8Z,11Z,13E)-OH(15S)); PA(i-13:0/20:4(5Z,8Z,11Z,14Z)-OH(16R)); PA(i-13:0/20:4(5Z,8Z,11Z,14Z)-OH(17)); PA(i-13:0/20:4(5Z,8Z,11Z,14Z)-OH(18R)); PA(i-13:0/20:4(5Z,8Z,11Z,14Z)-OH(19S)); PA(i-13:0/20:4(5Z,8Z,11Z,14Z)-OH(20)); PA(i-13:0/20:4(6E,8Z,11Z,13E)-2OH(5S,15S)); PA(i-13:0/20:4(6E,8Z,11Z,14Z)+=O(5)); PA(i-13:0/20:4(6E,8Z,11Z,14Z)-OH(5S)); PA(i-13:0/20:4(6Z,8E,10E,14Z)-2OH(5S,12R)); PA(i-13:0/20:4(7E,9E,11Z,13E)-3OH(5S,6R,15S)); PA(i-13:0/20:4(8Z,11Z,14Z,17Z)-2OH(5S,6R)); PA(i-13:0/20:5(7Z,9Z,11E,13E,17Z)-3OH(5,6,15)); PA(i-13:0/22:5(4Z,7Z,10Z,13Z,19Z)-O(16,17)); PA(i-13:0/22:6(4Z,7Z,10Z,12E,16Z,19Z)-OH(14)); PA(i-13:0/22:6(4Z,7Z,10Z,13E,15E,19Z)-OH(17)); PA(i-13:0/22:6(4Z,7Z,11E,13Z,15E,19Z)-2OH(10S,17)); PA(i-13:0/22:6(4Z,8Z,10Z,13Z,16Z,19Z)-OH(7)); PA(i-13:0/22:6(5Z,7Z,10Z,13Z,16Z,19Z)-OH(4)); PA(i-13:0/22:6(5Z,8E,10Z,13Z,15E,19Z)-2OH(7S, 17S)); PA(i-13:0/5-iso PGF2VI); PA(i-13:0/6 keto-PGF1alpha); PA(i-13:0/a-13:0); PA(i-13:0/a-15:0); PA(i-13:0/a-17:0); PA(i-13:0/a-21:0); PA(i-13:0/a-25:0); PA(i-13:0/i-12:0); PA(i-13:0/i-13:0); PA(i-13:0/i-14:0); PA(i-13:0/i-15:0); PA(i-13:0/i-16:0); PA(i-13:0/i-17:0); PA(i-13:0/i-18:0); PA(i-13:0/i-19:0); PA(i-13:0/i-20:0); PA(i-13:0/i-21:0); PA(i-13:0/i-22:0); PA(i-13:0/i-24:0); PA(i-13:0/LTE4); PA(i-13:0/PGD1); PA(i-13:0/PGD2); PA(i-13:0/PGE1); PA(i-13:0/PGE2); PA(i-13:0/PGF1alpha); PA(i-13:0/PGF2alpha); PA(i-13:0/PGJ2); PA(i-13:0/TXB2); PA(i-14:0/18:1(12Z)-2OH(9,10)); PA(i-14:0/18:1(12Z)-O(9S,10R)); PA(i-14:0/18:1(9Z)-O(12,13)); PA(i-14:0/18:2(10E,12Z)+=O(9)); PA(i-14:0/18:2(9Z,11E)+=O(13)); PA(i-14:0/18:3(10,12,15)-OH(9)); PA(i-14:0/18:3(9,11,15)-OH(13)); PA(i-14:0/20:3(5Z,11Z,14Z)-O(8,9)); PA(i-14:0/20:3(5Z,8Z,11Z)-O(14R,15S)); PA(i-14:0/20:3(5Z,8Z,14Z)-O(11S,12R)); PA(i-14:0/20:3(6,8,11)-OH(5)); PA(i-14:0/20:3(8Z,11Z,14Z)-2OH(5,6)); PA(i-14:0/20:3(8Z,11Z,14Z)-O(5,6)); PA(i-14:0/20:4(5E,8Z,12Z,14Z)-OH(11R)); PA(i-14:0/20:4(5Z,7E,11Z,14Z)-OH(9)); PA(i-14:0/20:4(5Z,8Z,10E,14Z)-OH(12S)); PA(i-14:0/20:4(5Z,8Z,11Z,13E)+=O(15)); PA(i-14:0/20:4(5Z,8Z,11Z,13E)-OH(15S)); PA(i-14:0/20:4(5Z,8Z,11Z,14Z)-OH(16R)); PA(i-14:0/20:4(5Z,8Z,11Z,14Z)-OH(17)); PA(i-14:0/20:4(5Z,8Z,11Z,14Z)-OH(18R)); PA(i-14:0/20:4(5Z,8Z,11Z,14Z)-OH(19S)); PA(i-14:0/20:4(5Z,8Z,11Z,14Z)-OH(20)); PA(i-14:0/20:4(6E,8Z,11Z,13E)-2OH(5S,15S)); PA(i-14:0/20:4(6E,8Z,11Z,14Z)+=O(5)); PA(i-14:0/20:4(6E,8Z,11Z,14Z)-OH(5S)); PA(i-14:0/20:4(6Z,8E,10E,14Z)-2OH(5S,12R)); PA(i-14:0/20:4(7E,9E,11Z,13E)-3OH(5S,6R,15S)); PA(i-14:0/20:4(8Z,11Z,14Z,17Z)-2OH(5S,6R)); PA(i-14:0/20:5(5Z,8Z,10E,14Z,17Z)-OH(12)); PA(i-14:0/20:5(5Z,8Z,11Z,14Z,16E)-OH(18)); PA(i-14:0/20:5(5Z,8Z,11Z,14Z,16E)-OH(18R)); PA(i-14:0/20:5(6E,8Z,11Z,14Z,17Z)-OH(5)); PA(i-14:0/20:5(7Z,9Z,11E,13E,17Z)-3OH(5,6,15)); PA(i-14:0/22:5(4Z,7Z,10Z,13Z,19Z)-O(16,17)); PA(i-14:0/22:6(4Z,7Z,10Z,12E,16Z,19Z)-OH(14)); PA(i-14:0/22:6(4Z,7Z,10Z,13E,15E,19Z)-OH(17)); PA(i-14:0/22:6(4Z,7Z,11E,13Z,15E,19Z)-2OH(10S,17)); PA(i-14:0/22:6(4Z,8Z,10Z,13Z,16Z,19Z)-OH(7)); PA(i-14:0/22:6(5Z,7Z,10Z,13Z,16Z,19Z)-OH(4)); PA(i-14:0/22:6(5Z,8E,10Z,13Z,15E,19Z)-2OH(7S, 17S)); PA(i-14:0/5-iso PGF2VI); PA(i-14:0/6 keto-PGF1alpha); PA(i-14:0/a-13:0); PA(i-14:0/a-15:0); PA(i-14:0/a-17:0); PA(i-14:0/i-12:0); PA(i-14:0/i-13:0); PA(i-14:0/i-14:0); PA(i-14:0/i-15:0); PA(i-14:0/i-16:0); PA(i-14:0/i-17:0); PA(i-14:0/LTE4); PA(i-14:0/PGD1); PA(i-14:0/PGD2); PA(i-14:0/PGE1); PA(i-14:0/PGE2); PA(i-14:0/PGF1alpha); PA(i-14:0/PGF2alpha); PA(i-14:0/PGJ2); PA(i-14:0/TXB2); PA(i-15:0/18:1(12Z)-2OH(9,10)); PA(i-15:0/18:1(12Z)-O(9S,10R)); PA(i-15:0/18:1(9Z)-O(12,13)); PA(i-15:0/18:2(10E,12Z)+=O(9)); PA(i-15:0/18:2(9Z,11E)+=O(13)); PA(i-15:0/18:3(10,12,15)-OH(9)); PA(i-15:0/18:3(9,11,15)-OH(13)); PA(i-15:0/20:3(5Z,11Z,14Z)-O(8,9)); PA(i-15:0/20:3(5Z,8Z,11Z)-O(14R,15S)); PA(i-15:0/20:3(5Z,8Z,14Z)-O(11S,12R)); PA(i-15:0/20:3(6,8,11)-OH(5)); PA(i-15:0/20:3(8Z,11Z,14Z)-2OH(5,6)); PA(i-15:0/20:3(8Z,11Z,14Z)-O(5,6)); PA(i-15:0/20:4(5E,8Z,12Z,14Z)-OH(11R)); PA(i-15:0/20:4(5Z,7E,11Z,14Z)-OH(9)); PA(i-15:0/20:4(5Z,8Z,10E,14Z)-OH(12S)); PA(i-15:0/20:4(5Z,8Z,11Z,13E)+=O(15)); PA(i-15:0/20:4(5Z,8Z,11Z,13E)-OH(15S)); PA(i-15:0/20:4(5Z,8Z,11Z,14Z)-OH(16R)); PA(i-15:0/20:4(5Z,8Z,11Z,14Z)-OH(17)); PA(i-15:0/20:4(5Z,8Z,11Z,14Z)-OH(18R)); PA(i-15:0/20:4(5Z,8Z,11Z,14Z)-OH(19S)); PA(i-15:0/20:4(5Z,8Z,11Z,14Z)-OH(20)); PA(i-15:0/20:4(6E,8Z,11Z,13E)-2OH(5S,15S)); PA(i-15:0/20:4(6E,8Z,11Z,14Z)+=O(5)); PA(i-15:0/20:4(6E,8Z,11Z,14Z)-OH(5S)); PA(i-15:0/20:4(6Z,8E,10E,14Z)-2OH(5S,12R)); PA(i-15:0/20:4(7E,9E,11Z,13E)-3OH(5S,6R,15S)); PA(i-15:0/20:4(8Z,11Z,14Z,17Z)-2OH(5S,6R)); PA(i-15:0/20:5(5Z,8Z,10E,14Z,17Z)-OH(12)); PA(i-15:0/20:5(5Z,8Z,11Z,14Z,16E)-OH(18)); PA(i-15:0/20:5(5Z,8Z,11Z,14Z,16E)-OH(18R)); PA(i-15:0/20:5(6E,8Z,11Z,14Z,17Z)-OH(5)); PA(i-15:0/20:5(7Z,9Z,11E,13E,17Z)-3OH(5,6,15)); PA(i-15:0/22:5(4Z,7Z,10Z,13Z,19Z)-O(16,17)); PA(i-15:0/22:6(4Z,7Z,10Z,12E,16Z,19Z)-OH(14)); PA(i-15:0/22:6(4Z,7Z,10Z,13E,15E,19Z)-OH(17)); PA(i-15:0/22:6(4Z,7Z,11E,13Z,15E,19Z)-2OH(10S,17)); PA(i-15:0/22:6(4Z,8Z,10Z,13Z,16Z,19Z)-OH(7)); PA(i-15:0/22:6(5Z,7Z,10Z,13Z,16Z,19Z)-OH(4)); PA(i-15:0/22:6(5Z,8E,10Z,13Z,15E,19Z)-2OH(7S, 17S)); PA(i-15:0/5-iso PGF2VI); PA(i-15:0/6 keto-PGF1alpha); PA(i-15:0/LTE4); PA(i-15:0/PGD1); PA(i-15:0/PGD2); PA(i-15:0/PGE1); PA(i-15:0/PGE2); PA(i-15:0/PGF1alpha); PA(i-15:0/PGF2alpha); PA(i-15:0/PGJ2); PA(i-15:0/TXB2); PA(i-16:0/18:1(12Z)-2OH(9,10)); PA(i-16:0/18:1(12Z)-O(9S,10R)); PA(i-16:0/18:1(9Z)-O(12,13)); PA(i-16:0/18:2(10E,12Z)+=O(9)); PA(i-16:0/18:2(9Z,11E)+=O(13)); PA(i-16:0/18:3(10,12,15)-OH(9)); PA(i-16:0/18:3(9,11,15)-OH(13)); PA(i-16:0/20:3(5Z,11Z,14Z)-O(8,9)); PA(i-16:0/20:3(5Z,8Z,11Z)-O(14R,15S)); PA(i-16:0/20:3(5Z,8Z,14Z)-O(11S,12R)); PA(i-16:0/20:3(6,8,11)-OH(5)); PA(i-16:0/20:3(8Z,11Z,14Z)-2OH(5,6)); PA(i-16:0/20:3(8Z,11Z,14Z)-O(5,6)); PA(i-16:0/20:4(5E,8Z,12Z,14Z)-OH(11R)); PA(i-16:0/20:4(5Z,7E,11Z,14Z)-OH(9)); PA(i-16:0/20:4(5Z,8Z,10E,14Z)-OH(12S)); PA(i-16:0/20:4(5Z,8Z,11Z,13E)+=O(15)); PA(i-16:0/20:4(5Z,8Z,11Z,13E)-OH(15S)); PA(i-16:0/20:4(5Z,8Z,11Z,14Z)-OH(16R)); PA(i-16:0/20:4(5Z,8Z,11Z,14Z)-OH(17)); PA(i-16:0/20:4(5Z,8Z,11Z,14Z)-OH(18R)); PA(i-16:0/20:4(5Z,8Z,11Z,14Z)-OH(19S)); PA(i-16:0/20:4(5Z,8Z,11Z,14Z)-OH(20)); PA(i-16:0/20:4(6E,8Z,11Z,13E)-2OH(5S,15S)); PA(i-16:0/20:4(6E,8Z,11Z,14Z)+=O(5)); PA(i-16:0/20:4(6E,8Z,11Z,14Z)-OH(5S)); PA(i-16:0/20:4(6Z,8E,10E,14Z)-2OH(5S,12R)); PA(i-16:0/20:4(7E,9E,11Z,13E)-3OH(5S,6R,15S)); PA(i-16:0/20:4(8Z,11Z,14Z,17Z)-2OH(5S,6R)); PA(i-16:0/20:5(5Z,8Z,10E,14Z,17Z)-OH(12))